Lactobacillus taiwanensis strain 111m (Tjmoutinho/Lactobacillus): Reactions with no subsystem (part 1 of 2)
Organism: Lactobacillus taiwanensis
246 reactions and 176 genes.

1. N-Acyl-L-aspartate amidohydrolase (rxn00390_c), EC 3.5.1.15
   H2O + N-Acyl-L-aspartate <=> L-Aspartate + Carboxylic acid  (cytosol)
   Genes: 508451_._18_._peg_._143

2. aminopeptidase (rxn12637_c), EC 3.4.13.18
   H2O + gly-asp-L <=> Glycine + L-Aspartate  (cytosol)
   Genes: 508451_._18_._peg_._1479 or 508451_._18_._peg_._301

3. Gly-Phe aminopeptidase (rxn12846_c), EC 3.4.11.2
   H2O + Gly-Phe <=> Glycine + L-Phenylalanine  (cytosol)
   Genes: 508451_._18_._peg_._1479 or 508451_._18_._peg_._301

4. aminopeptidase (rxn12641_c), EC 3.4.13.18
   H2O + L-alanylglycine <=> Glycine + L-Alanine  (cytosol)
   Genes: 508451_._18_._peg_._1479 or 508451_._18_._peg_._301

5. Gly-Try aminopeptidase (rxn12847_c), EC 3.4.11.2
   H2O + Gly-Tyr <=> Glycine + L-Tyrosine  (cytosol)
   Genes: 508451_._18_._peg_._1479 or 508451_._18_._peg_._301

6. aminopeptidase (rxn12646_c), EC 3.4.13.18
   H2O + Gly-Gln <=> Glycine + L-Glutamine  (cytosol)
   Genes: 508451_._18_._peg_._1479 or 508451_._18_._peg_._301

7. Gly-Cys aminopeptidase (rxn12844_c), EC 3.4.11.2
   H2O + Gly-Cys <=> Glycine + L-Cysteine  (cytosol)
   Genes: 508451_._18_._peg_._1479 or 508451_._18_._peg_._301

8. methionyl aminopeptidase (rxn12634_c)
   H2O + gly-glu-L <=> L-Glutamate + Glycine  (cytosol)
   Genes: 508451_._18_._peg_._1479 or 508451_._18_._peg_._301

9. 10-Formyltetrahydrofolate:L-glutamate ligase (ADP-forming) (rxn01210_c), EC 6.3.2.12, 6.3.2.17
   ATP + L-Glutamate + 10-Formyltetrahydrofolate => ADP + Phosphate + H+ + 10-Formyl-THF-L-glutamate  (cytosol)
   Genes: 508451_._18_._peg_._1932 and 508451_._18_._peg_._1932

10. methionyl aminopeptidase (rxn12640_c)
   H2O + ala-L-glu-L <=> L-Glutamate + L-Alanine  (cytosol)
   Genes: 508451_._18_._peg_._1479 or 508451_._18_._peg_._301

11. 4-Hydroxy-L-glutamate:2-oxoglutarate aminotransferase (rxn02339_c), EC 2.6.1.23
   2-Oxoglutarate + 4-Hydroxy-L-glutamate <=> L-Glutamate + 4-Hydroxy-2-oxoglutarate  (cytosol)
   Genes: 508451_._18_._peg_._1885 or 508451_._18_._peg_._1886

12. ATP:L-glutamate 1-phosphotransferase (rxn00181_c), EC 2.7.2.13
   ATP + L-Glutamate + H+ <=> ADP + L-Glutamyl 1-phosphate  (cytosol)
   Genes: 508451_._18_._peg_._1532

13. GramPositiveBiomass auto biomass (bio1)
   41.2914 ATP + 0.00793966 NAD + 0.00793966 NADP + 0.00793966 CoA + 0.00793966 FAD + 0.00793966 Pyridoxal phosphate + 0.00793966 S-Adenosyl-L-methionine + 0.261005 L-Glutamate + 0.00793966 Heme + 0.00793966 Mn2+ + 0.409331 Glycine + 0.00793966 Zn2+ + 0.267561 L-Alanine + 0.0424026 GTP + 0.323695 L-Lysine + 0.148326 L-Aspartate + 0.00793966 GSH + 0.00793966 Sulfate + 0.193398 L-Arginine + 0.0261242 CTP + 0.261005 L-Glutamine + 0.216753 L-Serine + 0.00793966 TPP + 0.00793966 Cu2+ + 0.113498 L-Methionine + 0.0282247 UTP + 0.00793966 Ca2+ + 0.0544956 L-Tryptophan + 0.176189 L-Phenylalanine + 41.257 H+ + 0.11104 L-Tyrosine + 0.056954 L-Cysteine + 0.00793966 Tetrahydrofolate + 0.00793966 Cl- + 0.34746 L-Leucine + 0.0176963 dATP + 0.00793966 Putrescine + 0.0819482 L-Histidine + 0.161028 L-Proline + 0.148326 L-Asparagine + 0.00793966 Co2+ + 0.307716 L-Valine + 0.186842 L-Threonine + 0.00793966 Calomide + 0.00793966 10-Formyltetrahydrofolate + 0.00793966 K+ + 0.00793966 Riboflavin + 0.00918145 dGTP + 0.00793966 Mg + 0.00793966 Spermidine + 0.270429 L-Isoleucine + 0.00793966 5-Methyltetrahydrofolate + 0.00918145 dCTP + 0.0176963 TTP + 0.00793966 Siroheme + 0.00180606 Bactoprenyl diphosphate + 0.00793966 Fe2+ + 0.00793966 fe3 + 0.00180606 tcam + 0.00793966 ACP + 0.00793966 2-Demethylmenaquinone 8 + 0.00793966 Menaquinone 8 + 0.00858713 phosphatidylethanolamine dioctadecanoyl + 0.00858713 Phosphatidylglycerol dioctadecanoyl + 0.00793966 Ubiquinone-8 + 0.00180606 Peptidoglycan polymer (n subunits) + 0.00180606 glycerol teichoic acid (n=45), linked, unsubstituted + 0.00180606 glycerol teichoic acid (n=45), linked, D-ala substituted + 0.00180606 glycerol teichoic acid (n=45), linked, glucose substituted + 0.00858713 Diisoheptadecanoylphosphatidylethanolamine + 0.00858713 Dianteisoheptadecanoylphosphatidylethanolamine + 0.00858713 Diisoheptadecanoylphosphatidylglycerol + 0.00858713 Dianteisoheptadecanoylphosphatidylglycerol + 0.00180606 Stearoyllipoteichoic acid (n=24), linked, unsubstituted + 0.00180606 Isoheptadecanoyllipoteichoic acid (n=24), linked, unsubstituted + 0.00180606 Anteisoheptadecanoyllipoteichoic acid (n=24), linked, unsubstituted + 0.00180606 Stearoyllipoteichoic acid (n=24), linked, glucose substituted + 0.00180606 Isoheptadecanoyllipoteichoic acid (n=24), linked, glucose substituted + 0.00180606 Anteisoheptadecanoyllipoteichoic acid (n=24), linked, glucose substituted + 0.00180606 Stearoyllipoteichoic acid (n=24), linked, N-acetyl-D-glucosamine + 0.00180606 Isoheptadecanoyllipoteichoic acid (n=24), linked, N-acetyl-D-glucosamine + 0.00180606 Anteisoheptadecanoyllipoteichoic acid (n=24), linked, N-acetyl-D-glucosamine + 0.00180606 Stearoyllipoteichoic acid (n=24), linked, D-alanine substituted + 0.00180606 Isoheptadecanoyllipoteichoic acid (n=24), linked, D-alanine substituted + 0.00180606 Anteisoheptadecanoyllipoteichoic acid (n=24), linked, D-alanine substituted + 0.00858713 Stearoylcardiolipin (B. subtilis) + 0.00858713 Isoheptadecanoylcardiolipin (B. subtilis) + 0.00858713 Anteisoheptadecanoylcardiolipin (B. subtilis) + Protein biosynthesis + DNA replication + RNA transcription => 45.354 H2O + 41.257 ADP + 41.2491 Phosphate + 0.184902 PPi + 0.00793966 Dimethylbenzimidazole + 0.00793966 Cobinamide + Biomass + 0.00793966 apo-ACP + 0.00722423 Peptidoglycan polymer (n-1 subunits)  (cytosol)

14. Peptidoglycan subunit synthesis (rxn10199_c)
   Undecaprenyl-diphospho-N-acetylmuramoyl--N-acetylglucosamine-L-ala-D-glu-meso-2-6-diaminopimeloyl-D-ala-D-ala + Peptidoglycan polymer (n-1 subunits) <=> Bactoprenyl diphosphate + Peptidoglycan polymer (n subunits)  (cytosol)
   Genes: 508451_._18_._peg_._1679 or 508451_._18_._peg_._708 or 508451_._18_._peg_._79

15. Teichoic acid (unsubstituted) export (rxn10194_c), EC 3.6.3.40
   Prenol-45n teichoic acid + Peptidoglycan polymer (n-1 subunits) => H+ + Undecaprenylphosphate + glycerol teichoic acid (n=45), linked, unsubstituted  (cytosol)

16. Teichoic acid (D-alanine substituted) export (rxn10196_c), EC 3.6.3.40
   Prenol-45n teichoic acid-alanine substituted + Peptidoglycan polymer (n-1 subunits) => H+ + Undecaprenylphosphate + glycerol teichoic acid (n=45), linked, D-ala substituted  (cytosol)

17. Teichoic acid (glucose substituted) export (rxn10195_c), EC 3.6.3.40
   Prenol-45n teichoic acid-glucose substituted + Peptidoglycan polymer (n-1 subunits) => H+ + Undecaprenylphosphate + glycerol teichoic acid (n=45), linked, glucose substituted  (cytosol)

18. methionyl aminopeptidase (rxn12644_c)
   H2O + ala-L-Thr-L <=> L-Alanine + L-Threonine  (cytosol)
   Genes: 508451_._18_._peg_._1479 or 508451_._18_._peg_._301

19. aminopeptidase (rxn12639_c), EC 3.4.13.18
   H2O + Ala-Gln <=> L-Alanine + L-Glutamine  (cytosol)
   Genes: 508451_._18_._peg_._1479 or 508451_._18_._peg_._301

20. aminopeptidase (rxn12633_c), EC 3.4.13.18
   H2O + ala-L-asp-L <=> L-Alanine + L-Aspartate  (cytosol)
   Genes: 508451_._18_._peg_._1479 or 508451_._18_._peg_._301

21. aminopeptidase (rxn12642_c), EC 3.4.13.18
   H2O + Ala-His <=> L-Alanine + L-Histidine  (cytosol)
   Genes: 508451_._18_._peg_._1479 or 508451_._18_._peg_._301

22. methionyl aminopeptidase (rxn12636_c)
   H2O + H+ + met-L-ala-L <=> L-Alanine + L-Methionine  (cytosol)
   Genes: 508451_._18_._peg_._1479 or 508451_._18_._peg_._301

23. aminopeptidase (rxn12635_c), EC 3.4.13.18
   H2O + Gly-Met <=> Glycine + L-Methionine  (cytosol)
   Genes: 508451_._18_._peg_._1479 or 508451_._18_._peg_._301

24. Gly-Leu aminopeptidase (rxn12845_c), EC 3.4.11.2
   H2O + Gly-Leu <=> Glycine + L-Leucine  (cytosol)
   Genes: 508451_._18_._peg_._1479 or 508451_._18_._peg_._301

25. Glycodeoxycholate amidohydrolase (rxn03094_c), EC 3.5.1.24
   H2O + Glycodeoxycholate <=> Glycine + Deoxycholate  (cytosol)
   Genes: 508451_._18_._peg_._1701

26. methionyl aminopeptidase (rxn12645_c)
   H2O + gly-asn-L <=> Glycine + L-Asparagine  (cytosol)
   Genes: 508451_._18_._peg_._1479 or 508451_._18_._peg_._301

27. Taurodeoxycholate amidohydrolase (rxn03095_c), EC 3.5.1.24
   H2O + Taurodeoxycholate <=> Taurine + Deoxycholate  (cytosol)
   Genes: 508451_._18_._peg_._1701

28. thiazole phosphate synthesis (rxn09310_c)
   ATP + L-Tyrosine + L-Cysteine + 1-deoxy-D-xylulose5-phosphate => H2O + CO2 + PPi + AMP + L-Alanine + 2 H+ + 4-Methyl-5--2-phosphoethyl-thiazole + 4-Hydroxy-benzylalcohol  (cytosol)
   Genes: 508451_._18_._peg_._1959

29. O-Acylcarnitine acylhydrolase (rxn06062_c), EC 3.1.1.28
   H2O + O-Acylcarnitine <=> Carboxylic acid + H+ + Carnitine  (cytosol)
   Genes: 508451_._18_._peg_._1579

30. rxn07056 (rxn07056_c), EC 3.5.1.1, 3.5.1.12, 3.5.1.19
   H2O + Amide <=> NH3 + Carboxylic acid  (cytosol)
   Genes: 508451_._18_._peg_._868

31. isohexadecanoyl-lipoteichoic acid synthesis (n=24), linked, unsubstituted (rxn10297_c), EC 2.7.8.12
   24 CDPglycerol + Diglucosyl-1,2 diisohexadecanoylglycerol <=> 24 CMP + 24 H+ + Isohexadecanoyllipoteichoic acid (n=24), linked, unsubstituted  (cytosol)
   Genes: 508451_._18_._peg_._1706

32. isohexadecanoyl-lipoteichoic acid synthesis (n=24), unlinked, D-alanine substituted (rxn10324_c)
   24 ATP + 24 D-Alanine + Isohexadecanoyllipoteichoic acid (n=24), linked, unsubstituted => 24 PPi + 24 AMP + 48 H+ + Isohexadecanoyllipoteichoic acid (n=24), linked, D-alanine substituted  (cytosol)
   Genes: 508451_._18_._peg_._1023

33. isohexadecanoyl-lipoteichoic acid synthesis (n=24), linked, glucose substituted (rxn10306_c), EC 2.4.1.52
   24 UDP-glucose + Isohexadecanoyllipoteichoic acid (n=24), linked, unsubstituted <=> 24 UDP + Isohexadecanoyllipoteichoic acid (n=24), linked, glucose substituted  (cytosol)
   Genes: 508451_._18_._peg_._1717

34. DNA replication (rxn13783_c)
   => DNA replication  (cytosol)
   Genes: (508451_._18_._peg_._1265 or 508451_._18_._peg_._27) and 508451_._18_._peg_._1100 and 508451_._18_._peg_._1101 and 508451_._18_._peg_._1222 and 508451_._18_._peg_._1251 and 508451_._18_._peg_._1258 and 508451_._18_._peg_._1259 and 508451_._18_._peg_._1644 and 508451_._18_._peg_._1700 and 508451_._18_._peg_._1979 and 508451_._18_._peg_._267 and 508451_._18_._peg_._288 and 508451_._18_._peg_._642 and 508451_._18_._peg_._648 and 508451_._18_._peg_._925 and 508451_._18_._peg_._927 and 508451_._18_._peg_._928 and 508451_._18_._peg_._931 and 508451_._18_._peg_._932

35. ATP:D-ribose-5-phosphate 1-phosphotransferase (rxn00771_c), EC 2.7.1.18
   ATP + H+ + ribose-5-phosphate <=> ADP + Ribose 1,5-bisphosphate  (cytosol)
   Genes: 508451_._18_._peg_._1901

36. isohexadecanoyl-phosphatidate cytidylyltransferase (rxn10225_c), EC 2.7.7.41
   CTP + 1,2-diisohexadecanoyl-sn-glycerol 3-phosphate <=> PPi + H+ + CDP-1,2-diisohexadecanoylglycerol  (cytosol)
   Genes: 508451_._18_._peg_._242

37. isohexadecanoyl-CDPdiacylglycerol:sn-glycerol-3-phosphate 3-phosphatidyltransferase (rxn10264_c), EC 2.7.8.5
   Glycerol-3-phosphate + CDP-1,2-diisohexadecanoylglycerol <=> CMP + Diisohexadecanoylphosphatidylglycerophosphate  (cytosol)
   Genes: 508451_._18_._peg_._1569

38. rxn03463 (rxn03463_c), EC 2.4.99.8
   CMP-N-acetylneuraminate + GT1a <=> CMP + H+ + GQ1  (cytosol)
   Genes: 508451_._18_._peg_._294

39. Acylneuraminyl hydrolase (rxn03465_c), EC 3.2.1.18
   Neu5Ac + GT1b <=> H2O + GQ1  (cytosol)
   Genes: 508451_._18_._peg_._446

40. Lactose galactohydrolase (rxn00816_c), EC 3.2.1.108, 3.2.1.23
   H2O + LACT <=> D-Glucose + Galactose  (cytosol)
   Genes: 508451_._18_._peg_._1552 or 508451_._18_._peg_._1549 or 508451_._18_._peg_._1553 or 508451_._18_._peg_._1549

41. Maltodextrin glucosidase (maltopentaose) (rxn08934_c)
   H2O + Maltopentaose <=> D-Glucose + Maltotetraose  (cytosol)
   Genes: 508451_._18_._peg_._463

42. Maltodextrin glucosidase (maltohexaose) (rxn08935_c)
   H2O + Maltohexaose <=> D-Glucose + Maltopentaose  (cytosol)
   Genes: 508451_._18_._peg_._463

43. Maltodextrin glucosidase (maltotetraose) (rxn08933_c)
   H2O + Maltotetraose <=> D-Glucose + Amylotriose  (cytosol)
   Genes: 508451_._18_._peg_._463

44. D-glucose aldose-ketose-isomerase (rxn00223_c), EC 5.3.1.5
   D-Glucose <=> D-Fructose  (cytosol)
   Genes: 508451_._18_._peg_._1893

45. ATP:D-fructose 6-phosphotransferase (rxn00547_c), EC 2.7.1.1, 2.7.1.4
   ATP + D-Fructose <=> ADP + H+ + D-fructose-6-phosphate  (cytosol)
   Genes: 508451_._18_._peg_._919

46. ITP:D-fructose-6-phosphate 1-phosphotransferase (rxn00557_c), EC 2.7.1.11
   ITP + D-fructose-6-phosphate <=> H+ + IDP + D-fructose-1,6-bisphosphate  (cytosol)
   Genes: 508451_._18_._peg_._976 or 508451_._18_._peg_._977

47. UTP:D-fructose-6-phosphate 1-phosphotransferase (rxn00556_c), EC 2.7.1.11
   UTP + D-fructose-6-phosphate <=> UDP + H+ + D-fructose-1,6-bisphosphate  (cytosol)
   Genes: 508451_._18_._peg_._976 or 508451_._18_._peg_._977

48. ADP:D-fructose-6-phosphate 1-phosphotransferase (rxn04043_c), EC 2.7.1.146
   ADP + D-fructose-6-phosphate <=> AMP + 2 H+ + D-fructose-1,6-bisphosphate  (cytosol)
   Genes: 508451_._18_._peg_._1458

49. CTP:D-fructose-6-phosphate 1-phosphotransferase (rxn00554_c), EC 2.7.1.11
   CTP + D-fructose-6-phosphate <=> H+ + CDP + D-fructose-1,6-bisphosphate  (cytosol)
   Genes: 508451_._18_._peg_._976 or 508451_._18_._peg_._977

50. D-mannose-6-phosphate aldose-ketose-isomerase (rxn00559_c), EC 5.3.1.8
   D-mannose-6-phosphate <=> D-fructose-6-phosphate  (cytosol)
   Genes: 508451_._18_._peg_._1887

51. D-glucose-6-phosphate aldose-ketose-isomerase (rxn00558_c), EC 5.3.1.9
   D-glucose-6-phosphate <=> D-fructose-6-phosphate  (cytosol)
   Genes: 508451_._18_._peg_._1893

52. Maltodextrin glucosidase (maltoheptaose) (rxn08936_c)
   H2O + Maltoheptaose <=> D-Glucose + Maltohexaose  (cytosol)
   Genes: 508451_._18_._peg_._463

53. beta-glucosidase (methyl-alpha-D-glucoside) (rxn09978_c), EC 3.2.1.21
   H2O + alpha-Methyl-D-glucoside <=> D-Glucose + Methanol  (cytosol)
   Genes: 508451_._18_._peg_._446

54. beta-glucosidase (rxn09979_c), EC 3.2.1.21
   H2O + beta-Methylglucoside <=> D-Glucose + Methanol  (cytosol)
   Genes: 508451_._18_._peg_._446

55. Gal-beta1->3GalNAc-beta1->4Gal-beta1->4Glc-beta1->1'Cer galactohydrolase (rxn03462_c), EC 3.2.1.23
   H2O + GA1 <=> Galactose + GA2  (cytosol)
   Genes: 508451_._18_._peg_._1549

56. rxn06752 (rxn06752_c), EC 3.2.1.18
   H2O + GM2 <=> Neu5Ac + GA2  (cytosol)
   Genes: 508451_._18_._peg_._446

57. rxn06394 (rxn06394_c), EC 3.2.1.18
   Neu5Ac + LacCer <=> H2O + GM3  (cytosol)
   Genes: 508451_._18_._peg_._446

58. rxn03467 (rxn03467_c), EC 3.2.1.18
   H2O + GT1b <=> Neu5Ac + GD1b  (cytosol)
   Genes: 508451_._18_._peg_._446

59. rxn06760 (rxn06760_c), EC 3.2.1.18
   Neu5Ac + GM1 <=> H2O + GD1a  (cytosol)
   Genes: 508451_._18_._peg_._446

60. rxn03185 (rxn03185_c), EC 2.4.99.8
   CMP-N-acetylneuraminate + GD1a <=> CMP + H+ + GT1b  (cytosol)
   Genes: 508451_._18_._peg_._294

61. rxn06759 (rxn06759_c), EC 2.4.99.8
   CMP-N-acetylneuraminate + GM1 <=> CMP + H+ + GD1b  (cytosol)
   Genes: 508451_._18_._peg_._294

62. ATP:nucleoside-phosphate phosphotransferase (rxn05814_c), EC 2.7.4.4
   ATP + Nucleoside phosphate <=> ADP + NDP  (cytosol)
   Genes: 508451_._18_._peg_._290

63. CDP-diacylglycerol synthetase (n-C14:1) (rxn08308_c), EC 2.7.7.41
   CTP + 1,2-ditetradec-7-enoyl-sn-glycerol 3-phosphate <=> PPi + H+ + CDP-1,2-ditetradec-7-enoylglycerol  (cytosol)
   Genes: 508451_._18_._peg_._242

64. Phosphatidylglycerol synthase (n-C14:1) (rxn09110_c), EC 2.7.8.5
   Glycerol-3-phosphate + CDP-1,2-ditetradec-7-enoylglycerol <=> CMP + Phosphatidylglycerophosphate ditetradec-7-enoyl  (cytosol)
   Genes: 508451_._18_._peg_._1569

65. Glycerophosphodiester phosphodiesterase (Glycerophosphoglycerol) (rxn08669_c), EC 3.1.4.46
   H2O + Glycerophosphoglycerol <=> H+ + Glycerol-3-phosphate + Glycerol  (cytosol)
   Genes: 508451_._18_._peg_._1848 or 508451_._18_._peg_._710

66. isopentadecanoyl-CDPdiacylglycerol:sn-glycerol-3-phosphate 3-phosphatidyltransferase (rxn10262_c), EC 2.7.8.5
   Glycerol-3-phosphate + CDP-1,2-diisopentadecanoylglycerol <=> CMP + Diisopentadecanoylphosphatidylglycerophosphate  (cytosol)
   Genes: 508451_._18_._peg_._1569

67. anteisopentadecanoyl-CDPdiacylglycerol:sn-glycerol-3-phosphate 3-phosphatidyltransferase (rxn10263_c), EC 2.7.8.5
   Glycerol-3-phosphate + CDP-1,2-dianteisopentadecanoylglycerol <=> CMP + Dianteisopentadecanoylphosphatidylglycerophosphate  (cytosol)
   Genes: 508451_._18_._peg_._1569

68. Phosphatidylglycerol synthase (n-C16:0) (rxn09111_c), EC 2.7.8.5
   Glycerol-3-phosphate + CDP-1,2-dihexadecanoylglycerol <=> CMP + Phosphatidylglycerophosphate dihexadecanoyl  (cytosol)
   Genes: 508451_._18_._peg_._1569

69. Phosphatidylglycerol synthase (n-C18:1) (rxn09114_c), EC 2.7.8.5
   Glycerol-3-phosphate + CDP-1,2-dioctadec-11-enoylglycerol <=> CMP + Phosphatidylglycerophosphate dioctadec-11-enoyl  (cytosol)
   Genes: 508451_._18_._peg_._1569

70. Phosphatidylglycerol synthase (n-C18:0) (rxn09113_c), EC 2.7.8.5
   Glycerol-3-phosphate + CDP-1,2-dioctadecanoylglycerol <=> CMP + Phosphatidylglycerophosphate dioctadecanoyl  (cytosol)
   Genes: 508451_._18_._peg_._1569

71. anteisoheptadecanoyl-CDPdiacylglycerol:sn-glycerol-3-phosphate 3-phosphatidyltransferase (rxn10260_c), EC 2.7.8.5
   Glycerol-3-phosphate + CDP-1,2-dianteisoheptadecanoylglycerol <=> CMP + Dianteisoheptadecanoylphosphatidylglycerophosphate  (cytosol)
   Genes: 508451_._18_._peg_._1569

72. anteisoheptadecanoyl-Phosphatidylglycerophosphate phosphohydrolase (rxn10266_c), EC 3.1.3.27
   H2O + Dianteisoheptadecanoylphosphatidylglycerophosphate => Phosphate + H+ + Dianteisoheptadecanoylphosphatidylglycerol  (cytosol)

73. anteisoheptadecanoyl-cardiolipin synthase (rxn10338_c)
   2 Dianteisoheptadecanoylphosphatidylglycerol => Glycerol + Anteisoheptadecanoylcardiolipin (B. subtilis)  (cytosol)

74. Phosphatidylglycerol synthase (n-C14:0) (rxn09109_c), EC 2.7.8.5
   Glycerol-3-phosphate + CDP-1,2-ditetradecanoylglycerol <=> CMP + Phosphatidylglycerophosphate ditetradecanoyl  (cytosol)
   Genes: 508451_._18_._peg_._1569

75. isoheptadecanoyl-CDPdiacylglycerol:sn-glycerol-3-phosphate 3-phosphatidyltransferase (rxn10259_c), EC 2.7.8.5
   Glycerol-3-phosphate + CDP-1,2-diisoheptadecanoylglycerol <=> CMP + Diisoheptadecanoylphosphatidylglycerophosphate  (cytosol)
   Genes: 508451_._18_._peg_._1569

76. isoheptadecanoyl-Phosphatidylglycerophosphate phosphohydrolase (rxn10265_c), EC 3.1.3.27
   H2O + Diisoheptadecanoylphosphatidylglycerophosphate => Phosphate + H+ + Diisoheptadecanoylphosphatidylglycerol  (cytosol)

77. isoheptadecanoyl-cardiolipin synthase (rxn10337_c)
   2 Diisoheptadecanoylphosphatidylglycerol => Glycerol + Isoheptadecanoylcardiolipin (B. subtilis)  (cytosol)

78. isotetradecanoyl-CDPdiacylglycerol:sn-glycerol-3-phosphate 3-phosphatidyltransferase (rxn10261_c), EC 2.7.8.5
   Glycerol-3-phosphate + CDP-1,2-diisotetradecanoylglycerol <=> CMP + Diisotetradecanoylphosphatidylglycerophosphate  (cytosol)
   Genes: 508451_._18_._peg_._1569

79. Phosphatidylglycerol synthase (n-C12:0) (rxn09108_c), EC 2.7.8.5
   Glycerol-3-phosphate + CDP-1,2-didodecanoylglycerol <=> CMP + Phosphatidylglycerophosphate didodecanoyl  (cytosol)
   Genes: 508451_._18_._peg_._1569

80. Phosphatidylglycerol synthase (n-C16:1) (rxn09112_c), EC 2.7.8.5
   Glycerol-3-phosphate + CDP-1,2-dihexadec-9-enoylglycerol <=> CMP + Phosphatidylglycerophosphate dihexadec-9-enoyl  (cytosol)
   Genes: 508451_._18_._peg_._1569

81. anteisoheptadecanoyl-glycerol-3-phosphate O-acyltransferase (rxn10206_c), EC 2.3.1.15
   Glycerol-3-phosphate + fa12coa => CoA + 1-anteisoheptadecanoyl-sn-glycerol 3-phosphate  (cytosol)

82. anteisoheptadecanoyl-1-acylglycerol-3-phosphate O-acyltransferase (rxn10215_c), EC 2.3.1.51
   fa12coa + 1-anteisoheptadecanoyl-sn-glycerol 3-phosphate => CoA + H+ + 1,2-dianteisoheptadecanoyl-sn-glycerol 3-phosphate  (cytosol)

83. anteisoheptadecanoyl-phosphatidate cytidylyltransferase (rxn10221_c), EC 2.7.7.41
   CTP + 1,2-dianteisoheptadecanoyl-sn-glycerol 3-phosphate <=> PPi + H+ + CDP-1,2-dianteisoheptadecanoylglycerol  (cytosol)
   Genes: 508451_._18_._peg_._242

84. anteisoheptadecanoyl-CDPdiacylglycerol-serine O-phosphatidyltransferase (rxn10227_c), EC 2.7.8.8
   L-Serine + CDP-1,2-dianteisoheptadecanoylglycerol => CMP + 2 H+ + Dianteisoheptadecanoylphosphatidylserine  (cytosol)

85. anteisoheptadecanoyl-phosphatidylserine decarboxylase (rxn10233_c), EC 4.1.1.65
   2 H+ + Dianteisoheptadecanoylphosphatidylserine => CO2 + Dianteisoheptadecanoylphosphatidylethanolamine  (cytosol)

86. anteisoheptadecanoyl-Diacylglycerol kinase (rxn10254_c), EC 2.7.1.107
   ADP + 1,2-dianteisoheptadecanoyl-sn-glycerol 3-phosphate => ATP + 1,2-Dianteisoheptadecanoyl-sn-glycerol  (cytosol)

87. anteisoheptadecanoyl-UDP-glucosyltransferase (monoglucosyl) (rxn10284_c)
   UDP-glucose + 1,2-Dianteisoheptadecanoyl-sn-glycerol => UDP + Monoglucosyl-1,2 dianteisoheptadecanoylglycerol  (cytosol)

88. anteisoheptadecanoyl-UDP-glucosyltransferase (diglucosyl) (rxn10275_c)
   UDP-glucose + Monoglucosyl-1,2 dianteisoheptadecanoylglycerol => UDP + Diglucosyl-1,2 dianteisoheptadecanoylglycerol  (cytosol)

89. anteisoheptadecanoyl-lipoteichoic acid synthesis (n=24), linked, unsubstituted (rxn10293_c), EC 2.7.8.12
   24 CDPglycerol + Diglucosyl-1,2 dianteisoheptadecanoylglycerol <=> 24 CMP + 24 H+ + Anteisoheptadecanoyllipoteichoic acid (n=24), linked, unsubstituted  (cytosol)
   Genes: 508451_._18_._peg_._1706

90. anteisoheptadecanoyl-lipoteichoic acid synthesis (n=24), linked, glucose substituted (rxn10302_c), EC 2.4.1.52
   24 UDP-glucose + Anteisoheptadecanoyllipoteichoic acid (n=24), linked, unsubstituted <=> 24 UDP + Anteisoheptadecanoyllipoteichoic acid (n=24), linked, glucose substituted  (cytosol)
   Genes: 508451_._18_._peg_._1717

91. anteisoheptadecanoyl-lipoteichoic acid synthesis (n=24), unlinked, D-alanine substituted (rxn10320_c)
   24 ATP + 24 D-Alanine + Anteisoheptadecanoyllipoteichoic acid (n=24), linked, unsubstituted => 24 PPi + 24 AMP + 48 H+ + Anteisoheptadecanoyllipoteichoic acid (n=24), linked, D-alanine substituted  (cytosol)
   Genes: 508451_._18_._peg_._1023

92. anteisoheptadecanoyl-lipoteichoic acid synthesis (n=24), linked, N-acetylglucosamine substituted (rxn10311_c), EC 2.7.8.-
   24 UDP-N-acetylglucosamine + Anteisoheptadecanoyllipoteichoic acid (n=24), linked, unsubstituted => 24 UDP + Anteisoheptadecanoyllipoteichoic acid (n=24), linked, N-acetyl-D-glucosamine  (cytosol)

93. isoheptadecanoyl-glycerol-3-phosphate O-acyltransferase (rxn10205_c), EC 2.3.1.15
   Glycerol-3-phosphate + fa11coa => CoA + 1-isoheptadecanoyl-sn-glycerol 3-phosphate  (cytosol)

94. isoheptadecanoyl-1-acylglycerol-3-phosphate O-acyltransferase (rxn10214_c), EC 2.3.1.51
   fa11coa + 1-isoheptadecanoyl-sn-glycerol 3-phosphate => CoA + H+ + 1,2-diisoheptadecanoyl-sn-glycerol 3-phosphate  (cytosol)

95. isoheptadecanoyl-phosphatidate cytidylyltransferase (rxn10220_c), EC 2.7.7.41
   CTP + 1,2-diisoheptadecanoyl-sn-glycerol 3-phosphate <=> PPi + H+ + CDP-1,2-diisoheptadecanoylglycerol  (cytosol)
   Genes: 508451_._18_._peg_._242

96. isoheptadecanoyl-CDPdiacylglycerol-serine O-phosphatidyltransferase (rxn10226_c), EC 2.7.8.8
   L-Serine + CDP-1,2-diisoheptadecanoylglycerol => CMP + 2 H+ + Diisoheptadecanoylphosphatidylserine  (cytosol)

97. isoheptadecanoyl-phosphatidylserine decarboxylase (rxn10232_c), EC 4.1.1.65
   2 H+ + Diisoheptadecanoylphosphatidylserine => CO2 + Diisoheptadecanoylphosphatidylethanolamine  (cytosol)

98. isoheptadecanoyl-Diacylglycerol kinase (rxn10253_c), EC 2.7.1.107
   ADP + 1,2-diisoheptadecanoyl-sn-glycerol 3-phosphate => ATP + 1,2-Diisoheptadecanoyl-sn-glycerol  (cytosol)

99. isoheptadecanoyl-UDP-glucosyltransferase (monoglucosyl) (rxn10283_c)
   UDP-glucose + 1,2-Diisoheptadecanoyl-sn-glycerol => UDP + Monoglucosyl-1,2 diisoheptadecanoylglycerol  (cytosol)

100. isoheptadecanoyl-UDP-glucosyltransferase (diglucosyl) (rxn10274_c)
   UDP-glucose + Monoglucosyl-1,2 diisoheptadecanoylglycerol => UDP + Diglucosyl-1,2 diisoheptadecanoylglycerol  (cytosol)

101. isoheptadecanoyl-lipoteichoic acid synthesis (n=24), linked, unsubstituted (rxn10292_c), EC 2.7.8.12
   24 CDPglycerol + Diglucosyl-1,2 diisoheptadecanoylglycerol <=> 24 CMP + 24 H+ + Isoheptadecanoyllipoteichoic acid (n=24), linked, unsubstituted  (cytosol)
   Genes: 508451_._18_._peg_._1706

102. isoheptadecanoyl-lipoteichoic acid synthesis (n=24), linked, glucose substituted (rxn10301_c), EC 2.4.1.52
   24 UDP-glucose + Isoheptadecanoyllipoteichoic acid (n=24), linked, unsubstituted <=> 24 UDP + Isoheptadecanoyllipoteichoic acid (n=24), linked, glucose substituted  (cytosol)
   Genes: 508451_._18_._peg_._1717

103. isoheptadecanoyl-lipoteichoic acid synthesis (n=24), unlinked, D-alanine substituted (rxn10319_c)
   24 ATP + 24 D-Alanine + Isoheptadecanoyllipoteichoic acid (n=24), linked, unsubstituted => 24 PPi + 24 AMP + 48 H+ + Isoheptadecanoyllipoteichoic acid (n=24), linked, D-alanine substituted  (cytosol)
   Genes: 508451_._18_._peg_._1023

104. isoheptadecanoyl-lipoteichoic acid synthesis (n=24), linked, N-acetylglucosamine substituted (rxn10310_c), EC 2.7.8.-
   24 UDP-N-acetylglucosamine + Isoheptadecanoyllipoteichoic acid (n=24), linked, unsubstituted => 24 UDP + Isoheptadecanoyllipoteichoic acid (n=24), linked, N-acetyl-D-glucosamine  (cytosol)

105. Lysophospholipase L1 (2-acylglycerophosphotidate, n-C18:0) (periplasm) (rxn08801_c), EC 3.1.1.5
   H+ + Glycerol-3-phosphate + ocdca => H2O + 1-octadecanoyl-sn-glycerol 3-phosphate  (cytosol)

106. Phospholipase A2 (phosphatidate, n-C18:0) (periplasm) (rxn09149_c), EC 3.1.1.4
   2 H+ + ocdca + 1-octadecanoyl-sn-glycerol 3-phosphate => H2O + 1,2-dioctadecanoyl-sn-glycerol 3-phosphate  (cytosol)

107. CDP-diacylglycerol synthetase (n-C18:0) (rxn08311_c), EC 2.7.7.41
   CTP + 1,2-dioctadecanoyl-sn-glycerol 3-phosphate <=> PPi + H+ + CDP-1,2-dioctadecanoylglycerol  (cytosol)
   Genes: 508451_._18_._peg_._242

108. diacylglycerol kinase (n-C18:0) (rxn08299_c), EC 2.7.1.107
   ADP + 1,2-dioctadecanoyl-sn-glycerol 3-phosphate => ATP + 1,2-Diacyl-sn-glycerol dioctadecanoyl  (cytosol)

109. stearoyl-UDP-glucosyltransferase (monoglucosyl) (rxn10282_c)
   UDP-glucose + 1,2-Diacyl-sn-glycerol dioctadecanoyl => UDP + Monoglucosyl-1,2 distearoylglycerol  (cytosol)

110. stearoyl-UDP-glucosyltransferase (diglucosyl) (rxn10273_c)
   UDP-glucose + Monoglucosyl-1,2 distearoylglycerol => UDP + Diglucosyl-1,2 distearoylglycerol  (cytosol)

111. stearoyl-lipoteichoic acid synthesis (n=24), linked, unsubstituted (rxn10291_c), EC 2.7.8.12
   24 CDPglycerol + Diglucosyl-1,2 distearoylglycerol <=> 24 CMP + 24 H+ + Stearoyllipoteichoic acid (n=24), linked, unsubstituted  (cytosol)
   Genes: 508451_._18_._peg_._1706

112. stearoyl-lipoteichoic acid synthesis (n=24), linked, glucose substituted (rxn10300_c), EC 2.4.1.52
   24 UDP-glucose + Stearoyllipoteichoic acid (n=24), linked, unsubstituted <=> 24 UDP + Stearoyllipoteichoic acid (n=24), linked, glucose substituted  (cytosol)
   Genes: 508451_._18_._peg_._1717

113. stearoyl-lipoteichoic acid synthesis (n=24), unlinked, D-alanine substituted (rxn10318_c)
   24 ATP + 24 D-Alanine + Stearoyllipoteichoic acid (n=24), linked, unsubstituted => 24 PPi + 24 AMP + 48 H+ + Stearoyllipoteichoic acid (n=24), linked, D-alanine substituted  (cytosol)
   Genes: 508451_._18_._peg_._1023

114. stearoyl-lipoteichoic acid synthesis (n=24), linked, N-acetylglucosamine substituted (rxn10309_c), EC 2.7.8.-
   24 UDP-N-acetylglucosamine + Stearoyllipoteichoic acid (n=24), linked, unsubstituted => 24 UDP + Stearoyllipoteichoic acid (n=24), linked, N-acetyl-D-glucosamine  (cytosol)

115. NADH dehydrogenase (menaquinone-8 & 0 protons) (rxn08971_c), EC 1.6.5.3
   NADH + H+ + Menaquinone 8 => NAD + Menaquinol 8  (cytosol)
   Genes: 508451_._18_._peg_._131

116. quinone reductase (rxn08976_c), EC 1.6.5.2, 1.6.5.3
   NADH + H+ + 2-Demethylmenaquinone 8 => NAD + 2-Demethylmenaquinol 8  (cytosol)
   Genes: 508451_._18_._peg_._131

117. rxn02687 (rxn02687_c), EC 1.1.1.379, 1.2.1.-
   NAD + (R)-Mandelate <=> NADH + H+ + Benzoylformate  (cytosol)
   Genes: 508451_._18_._peg_._485

118. 2-Aryl-2-methylmalonate carboxy-lyase (rxn03509_c), EC 4.1.1.76
   H+ + 2-Aryl-2-methylmalonate <=> CO2 + 2-Arylpropionate  (cytosol)
   Genes: 508451_._18_._peg_._507

119. ATP:sedoheptulose 1-phosphotransferase (rxn02703_c), EC 2.7.1.3
   ATP + Volemulose <=> ADP + Sedoheptulose 1-phosphate  (cytosol)
   Genes: 508451_._18_._peg_._1766

120. reduced-riboflavin:NAD+ oxidoreductase (rxn08521_c), EC 1.5.1.30, 1.5.1.41
   NADH + 2 H+ + Riboflavin <=> NAD + Reduced riboflavin  (cytosol)
   Genes: 508451_._18_._peg_._297

121. NAD kinase (dTTP) (rxn10060_c), EC 2.7.1.23
   NAD + TTP <=> NADP + H+ + dTDP  (cytosol)
   Genes: 508451_._18_._peg_._1583